Transport, Inner Membrane in an organism or community that the file does not name (part 1 of 2)
Subsystem of P1_B3 (Mvgnu/glyclact), a genome-scale metabolic model of an organism or community that the file does not name. It holds 253 reactions and 118 genes.
The model file names no subsystems; reactions are grouped by the subsystem or pathway that their identifiers have in BiGG, VMH, KEGG or MetaCyc, so a group may be only a fragment of its pathway.

1. 1,2 diacylglycerol transport via flipping (periplasm to cytoplasm, n-C12:0) (12DGR120tipp)
   1,2-Diacyl-sn-glycerol (didodecanoyl, n-C12:0) [periplasm] => 1,2-Diacyl-sn-glycerol (didodecanoyl, n-C12:0) [cytosol]

2. 1,2 diacylglycerol transport via flipping (periplasm to cytoplasm, n-C14:0) (12DGR140tipp)
   1,2-Diacyl-sn-glycerol (ditetradecanoyl, n-C14:0) [periplasm] => 1,2-Diacyl-sn-glycerol (ditetradecanoyl, n-C14:0) [cytosol]

3. 1,2 diacylglycerol transport via flipping (periplasm to cytoplasm, n-C14:1) (12DGR141tipp)
   1,2-Diacyl-sn-glycerol (ditetradec-7-enoyl, n-C14:1) [periplasm] => 1,2-Diacyl-sn-glycerol (ditetradec-7-enoyl, n-C14:1) [cytosol]

4. 1,2 diacylglycerol transport via flipping (periplasm to cytoplasm, n-C16:0) (12DGR160tipp)
   1,2-Diacyl-sn-glycerol (dihexadecanoyl, n-C16:0) [periplasm] => 1,2-Diacyl-sn-glycerol (dihexadecanoyl, n-C16:0) [cytosol]

5. 1,2 diacylglycerol transport via flipping (periplasm to cytoplasm, n-C16:1) (12DGR161tipp)
   1,2-Diacyl-sn-glycerol (dihexadec-9-enoyl, n-C16:1) [periplasm] => 1,2-Diacyl-sn-glycerol (dihexadec-9-enoyl, n-C16:1) [cytosol]

6. 1,2 diacylglycerol transport via flipping (periplasm to cytoplasm, n-C18:0) (12DGR180tipp)
   1,2-Diacyl-sn-glycerol (dioctadecanoyl, n-C18:0) [periplasm] => 1,2-Diacyl-sn-glycerol (dioctadecanoyl, n-C18:0) [cytosol]

7. 1,2 diacylglycerol transport via flipping (periplasm to cytoplasm, n-C18:1) (12DGR181tipp)
   1,2-Diacyl-sn-glycerol (dioctadec-11-enoyl, n-C18:1) [periplasm] => 1,2-Diacyl-sn-glycerol (dioctadec-11-enoyl, n-C18:1) [cytosol]

8. 1,4-alpha-D-glucan transport via ABC system (periplasm) (14GLUCANabcpp)
   1,4-alpha-D-glucan [periplasm] + ATP [cytosol] + H2O [cytosol] => 1,4-alpha-D-glucan [cytosol] + ADP [cytosol] + H+ [cytosol] + Phosphate [cytosol]
   Genes: BBFJKGGH_02182 and BBFJKGGH_05312

9. 2 5 diketo D gluconate transport via proton symport  reversible  periplasm (25DKGLCNt2rpp)
   2,5-diketo-D-gluconate [periplasm] + H+ [periplasm] => 2,5-diketo-D-gluconate [cytosol] + H+ [cytosol]

10. 2-Acyl-sn-glycero-3-phosphoethanolamine (n-C12:0) transporter via facilitated diffusion (periplasm) (2AGPE120tipp)
   2-Acyl-sn-glycero-3-phosphoethanolamine (n-C12:0) [periplasm] => 2-Acyl-sn-glycero-3-phosphoethanolamine (n-C12:0) [cytosol]

11. 2-Acyl-sn-glycero-3-phosphoethanolamine (n-C14:1) transporter via facilitated diffusion (periplasm) (2AGPE141tipp)
   2-Acyl-sn-glycero-3-phosphoethanolamine (n-C14:1) [periplasm] => 2-Acyl-sn-glycero-3-phosphoethanolamine (n-C14:1) [cytosol]

12. 2-Acyl-sn-glycero-3-phosphoethanolamine (n-C16:0) transporter via facilitated diffusion (periplasm) (2AGPE160tipp)
   2-Acyl-sn-glycero-3-phosphoethanolamine (n-C16:0) [periplasm] => 2-Acyl-sn-glycero-3-phosphoethanolamine (n-C16:0) [cytosol]

13. 2-Acyl-sn-glycero-3-phosphoethanolamine (n-C16:1) transporter via facilitated diffusion (periplasm) (2AGPE161tipp)
   2-Acyl-sn-glycero-3-phosphoethanolamine (n-C16:1) [periplasm] => 2-Acyl-sn-glycero-3-phosphoethanolamine (n-C16:1) [cytosol]

14. 2-Acyl-sn-glycero-3-phosphoethanolamine (n-C18:1) transporter via facilitated diffusion (periplasm) (2AGPE181tipp)
   2-Acyl-sn-glycero-3-phosphoethanolamine (n-C18:1) [periplasm] => 2-Acyl-sn-glycero-3-phosphoethanolamine (n-C18:1) [cytosol]

15. 2-Acyl-sn-glycero-3-phosphoglycerol (n-C12:0) transporter via facilitated diffusion (periplasm) (2AGPG120tipp)
   2-Acyl-sn-glycero-3-phosphoglycerol (n-C12:0) [periplasm] => 2-Acyl-sn-glycero-3-phosphoglycerol (n-C12:0) [cytosol]

16. 2-Acyl-sn-glycero-3-phosphoglycerol (n-C14:0) transporter via facilitated diffusion (periplasm) (2AGPG140tipp)
   2-Acyl-sn-glycero-3-phosphoglycerol (n-C14:0) [periplasm] => 2-Acyl-sn-glycero-3-phosphoglycerol (n-C14:0) [cytosol]

17. 2-Acyl-sn-glycero-3-phosphoglycerol (n-C14:1) transporter via facilitated diffusion (periplasm) (2AGPG141tipp)
   2-Acyl-sn-glycero-3-phosphoglycerol (n-C14:1) [periplasm] => 2-Acyl-sn-glycero-3-phosphoglycerol (n-C14:1) [cytosol]

18. 2-Acyl-sn-glycero-3-phosphoglycerol (n-C16:1) transporter via facilitated diffusion (periplasm) (2AGPG161tipp)
   2-Acyl-sn-glycero-3-phosphoglycerol (n-C16:1) [periplasm] => 2-Acyl-sn-glycero-3-phosphoglycerol (n-C16:1) [cytosol]

19. 2-Acyl-sn-glycero-3-phosphoglycerol (n-C18:0) transporter via facilitated diffusion (periplasm) (2AGPG180tipp)
   2-Acyl-sn-glycero-3-phosphoglycerol (n-C18:0) [periplasm] => 2-Acyl-sn-glycero-3-phosphoglycerol (n-C18:0) [cytosol]

20. 2-Acyl-sn-glycero-3-phosphoglycerol (n-C18:1) transporter via facilitated diffusion (periplasm) (2AGPG181tipp)
   2-Acyl-sn-glycero-3-phosphoglycerol (n-C18:1) [periplasm] => 2-Acyl-sn-glycero-3-phosphoglycerol (n-C18:1) [cytosol]

21. 2 ketogluconate transporter (2DHGLCNkt_tpp)
   2-Dehydro-D-gluconate [periplasm] + H+ [periplasm] => 2-Dehydro-D-gluconate [cytosol] + H+ [cytosol]
   Genes: BBFJKGGH_02352

22. 2-oxobutanoate transport out via proton symport (periplasm) (2OBUTt2ipp)
   2-Oxobutanoate [periplasm] + H+ [periplasm] => 2-Oxobutanoate [cytosol] + H+ [cytosol]

23. 3,4DHBZ1t LPAREN pp RPAREN (3_4DHBZ1t_pp)
   3,4-Dihydroxybenzoate [periplasm] + H+ [periplasm] => 3,4-Dihydroxybenzoate [cytosol] + H+ [cytosol]
   Genes: BBFJKGGH_02698

24. P-aminobenzoyl glutamate:H+ symporter (4ABZGLUtr)
   4-aminobenzoyl-glutamate [periplasm] + H+ [periplasm] => 4-aminobenzoyl-glutamate [cytosol] + H+ [cytosol]
   Genes: BBFJKGGH_02324

25. 4 hydroxyphenylacetate transport in via proton symport periplasm (4HOXPACt2pp_1)
   4 Hydroxyphenylacetic acid C8H8O3 [periplasm] + H+ [periplasm] => 4 Hydroxyphenylacetic acid C8H8O3 [cytosol] + H+ [cytosol]

26. 4 Oxopentanoate transport via Na symport (4OXPTNtpp)
   4 Oxopentanoate [periplasm] + Sodium [periplasm] => 4 Oxopentanoate [cytosol] + Sodium [cytosol]

27. 4-aminobutyrate transport in via proton symport (periplasm) (ABUTt2pp)
   4-Aminobutanoate [periplasm] + H+ [periplasm] => 4-Aminobutanoate [cytosol] + H+ [cytosol]
   Genes: BBFJKGGH_00930 or BBFJKGGH_03292

28. Acetoacetate transport via proton symport  (periplasm) (ACACt2pp)
   Acetoacetate [periplasm] + H+ [periplasm] => Acetoacetate [cytosol] + H+ [cytosol]
   Genes: BBFJKGGH_02186

29. N-Acetyl-D-glucosamine transport via PEP:Pyr PTS  (periplasm) (ACGAptspp)
   N-Acetyl-D-glucosamine [periplasm] + Phosphoenolpyruvate [cytosol] => N-Acetyl-D-glucosamine 6-phosphate [cytosol] + Pyruvate [cytosol]
   Genes: BBFJKGGH_02857 or BBFJKGGH_04501 or (BBFJKGGH_00537 and BBFJKGGH_02857) or (BBFJKGGH_00537 and BBFJKGGH_04501)

30. N-acetylneuraminate proton symport (periplasm) (ACNAMt2pp)
   N-Acetylneuraminate [periplasm] + H+ [periplasm] => N-Acetylneuraminate [cytosol] + H+ [cytosol]
   Genes: BBFJKGGH_00924

31. Citrate transport via sodium symport  periplasm (ACONCt4pp)
   Cis-Aconitate [periplasm] + Sodium [periplasm] => Cis-Aconitate [cytosol] + Sodium [cytosol]
   Genes: BBFJKGGH_00233

32. Cisaconitate transport periplasm (ACONCtupp)
   Cis-Aconitate [periplasm] => Cis-Aconitate [cytosol]
   Genes: BBFJKGGH_00233

33. O-Acetyl-L-serine export via facilitated transport (ACSERtpp)
   O-Acetyl-L-serine [cytosol] => O-Acetyl-L-serine [periplasm]
   Genes: BBFJKGGH_02197 or BBFJKGGH_02745 or BBFJKGGH_02943

34. Acetate reversible transport via proton symport (periplasm) (ACt2rpp)
   Acetate [periplasm] + H+ [periplasm] => Acetate [cytosol] + H+ [cytosol]
   Genes: BBFJKGGH_02913

35. Acetate transport in via proton symport (ACt5pp)
   Acetate [periplasm] + 2 H+ [periplasm] => Acetate [cytosol] + 2 H+ [cytosol]
   Genes: BBFJKGGH_03277

36. Adenine transport via proton symport (reversible) (periplasm) (ADEt2rpp)
   Adenine [periplasm] + H+ [periplasm] => Adenine [cytosol] + H+ [cytosol]
   Genes: BBFJKGGH_00326

37. Adenosine transport in via proton symport (periplasm) (ADNt2pp)
   Adenosine [periplasm] + H+ [periplasm] => Adenosine [cytosol] + H+ [cytosol]
   Genes: BBFJKGGH_02947

38. 2-oxoglutarate reversible transport via symport (periplasm) (AKGt2rpp)
   2-Oxoglutarate [periplasm] + H+ [periplasm] => 2-Oxoglutarate [cytosol] + H+ [cytosol]
   Genes: BBFJKGGH_01185

39. D-alanyl-D-alanine (DalaDala) transport via ABC system (periplasm) (ALAALAabcpp)
   D-Alanyl-D-alanine [periplasm] + ATP [cytosol] + H2O [cytosol] => ADP [cytosol] + D-Alanyl-D-alanine [cytosol] + H+ [cytosol] + Phosphate [cytosol]
   Genes: BBFJKGGH_01179 or BBFJKGGH_01181 or (BBFJKGGH_00072 and BBFJKGGH_01180 and BBFJKGGH_01181) or (BBFJKGGH_00072 and BBFJKGGH_01178 and BBFJKGGH_01180 and BBFJKGGH_01181)

40. L-alanine transport in via proton symport (periplasm) (ALAt2pp)
   L-Alanine [periplasm] + H+ [periplasm] => L-Alanine [cytosol] + H+ [cytosol]
   Genes: BBFJKGGH_03162 or BBFJKGGH_04791 or BBFJKGGH_05485

41. Arginine/agmatine antiport (periplasm) (ARGAGMt7pp)
   Agmatine [cytosol] + L-Arginine [periplasm] <=> Agmatine [periplasm] + L-Arginine [cytosol]

42. L lysine transport in via proton symport  periplasm (ARGt2pp)
   L-Arginine [periplasm] + H+ [periplasm] => L-Arginine [cytosol] + H+ [cytosol]
   Genes: BBFJKGGH_04691

43. L-ascorbate transport via PEP:Pyr PTS (periplasm) (ASCBptspp)
   L-Ascorbate [periplasm] + Phosphoenolpyruvate [cytosol] => L-ascorbate-6-phosphate [cytosol] + Pyruvate [cytosol]
   Genes: BBFJKGGH_02857 or BBFJKGGH_04501 or (BBFJKGGH_02857 and BBFJKGGH_03030)

44. L-asparagine reversible transport via proton symport (periplasm) (ASNt2rpp)
   L-Asparagine [periplasm] + H+ [periplasm] => L-Asparagine [cytosol] + H+ [cytosol]
   Genes: BBFJKGGH_00930

45. Arsenate reversible transport via symport (periplasm) (ASO4rt2rpp)
   Arsenate [periplasm] + H+ [periplasm] => Arsenate [cytosol] + H+ [cytosol]

46. Aspartate transport via proton symport (2 H) (periplasm) (ASPt2_2pp)
   L-Aspartate [periplasm] + 2 H+ [periplasm] => L-Aspartate [cytosol] + 2 H+ [cytosol]
   Genes: BBFJKGGH_00210

47. L-aspartate transport in via proton symport (periplasm) (ASPt2pp)
   L-Aspartate [periplasm] + H+ [periplasm] => L-Aspartate [cytosol] + H+ [cytosol]
   Genes: BBFJKGGH_00428 or BBFJKGGH_01989

48. Beta-alanine transport in via proton symport (periplasm) (BALAt2pp)
   Beta-Alanine [periplasm] + H+ [periplasm] => Beta-Alanine [cytosol] + H+ [cytosol]
   Genes: BBFJKGGH_00930 or BBFJKGGH_03162 or BBFJKGGH_04791 or BBFJKGGH_05485

49. Bicarbonate transport via ABC system (periplasm) (BCT1_syn)
   ATP [cytosol] + H2O [cytosol] + Bicarbonate [periplasm] => ADP [cytosol] + H+ [cytosol] + Bicarbonate [cytosol] + Phosphate [cytosol]
   Genes: BBFJKGGH_04230

50. Transport of (r)-3-hydroxybutanoate [extraorganism-cytosol](passive) (BHBtpp)
   (R)-3-Hydroxybutanoate [periplasm] + H+ [periplasm] => (R)-3-Hydroxybutanoate [cytosol] + H+ [cytosol]
   Genes: BBFJKGGH_02017

51. R 3 Hydroxy acid transport diffusion C40   periplasm (RHA40tpp)
   (R)-3-Hydroxybutanoate [periplasm] <=> (R)-3-Hydroxybutanoate [cytosol]

52. Butanol transport via proton symport (periplasm) (BTOHt2rpp)
   Butanol [periplasm] + H+ [periplasm] => Butanol [cytosol] + H+ [cytosol]

53. Butanesulfonate transport via ABC system (periplasm) (BUTSO3abcpp)
   ATP [cytosol] + Butanesulfonate [periplasm] + H2O [cytosol] => ADP [cytosol] + Butanesulfonate [cytosol] + H+ [cytosol] + Phosphate [cytosol]
   Genes: BBFJKGGH_04230

54. Butyrate transport via proton symport, reversible (periplasm) (BUTt2rpp)
   Butyrate (n-C4:0) [periplasm] + H+ [periplasm] => Butyrate (n-C4:0) [cytosol] + H+ [cytosol]
   Genes: BBFJKGGH_02186

55. Benzyl alcohol transport in via proton symport (periplasm) (BZALCt2pp)
   Benzyl alcohol [periplasm] + H+ [periplasm] => Benzyl alcohol [cytosol] + H+ [cytosol]

56. Benzaldehyde transport in via proton symport (periplasm) (BZALt2pp)
   Benzaldehyde [periplasm] + H+ [periplasm] => Benzaldehyde [cytosol] + H+ [cytosol]

57. Benzoate transport in via proton symport (periplasm) (BZt1pp)
   Benzoate [periplasm] + H+ [periplasm] => Benzoate [cytosol] + H+ [cytosol]
   Genes: BBFJKGGH_04541

58. Benzoate transport in via proton symport  2H (BZt2_pp)
   Benzoate [periplasm] + 2 H+ [periplasm] => Benzoate [cytosol] + 2 H+ [cytosol]
   Genes: BBFJKGGH_03277

59. Cadmium (Cd+2) transport out via proton antiport (periplasm) (CD2t4pp)
   Cadmium [cytosol] + H+ [periplasm] + Potassium [periplasm] => Cadmium [periplasm] + H+ [cytosol] + Potassium [cytosol]
   Genes: BBFJKGGH_02050 or BBFJKGGH_02524 or (BBFJKGGH_02050 and BBFJKGGH_05332) or (BBFJKGGH_02524 and BBFJKGGH_05332)

60. Cellobiose transport via PEPPyr PTS (CELBpts)
   Cellobiose [extracellular space] + Phosphoenolpyruvate [cytosol] => 6-Phospho-beta-D-glucosyl-(1,4)-D-glucose [cytosol] + Pyruvate [cytosol]
   Genes: BBFJKGGH_01052 or BBFJKGGH_02857 or BBFJKGGH_04501 or (BBFJKGGH_01051 and BBFJKGGH_02857) or (BBFJKGGH_01054 and BBFJKGGH_04501) or (BBFJKGGH_00148 and BBFJKGGH_00667 and BBFJKGGH_00668) or (BBFJKGGH_00667 and BBFJKGGH_00668 and BBFJKGGH_01051) or (BBFJKGGH_00147 and BBFJKGGH_00148 and BBFJKGGH_00149 and BBFJKGGH_00667 and BBFJKGGH_00668)

61. L-Cysteinylglycine (Cys-Gly) transport via ABC system (periplasm) (CGLYabcpp)
   ATP [cytosol] + Cys Gly [periplasm] + H2O [cytosol] => ADP [cytosol] + Cys Gly [cytosol] + H+ [cytosol] + Phosphate [cytosol]
   Genes: BBFJKGGH_01181 or (BBFJKGGH_00072 and BBFJKGGH_01180 and BBFJKGGH_01181) or (BBFJKGGH_00072 and BBFJKGGH_01178 and BBFJKGGH_01180 and BBFJKGGH_01181)

62. Chitobiose transport via PEP:Pyr PTS (periplasm) (CHTBSptspp)
   N,N'-diacetylchitobiose [periplasm] + Phosphoenolpyruvate [cytosol] => Diacetylchitobiose-6-phosphate [cytosol] + Pyruvate [cytosol]
   Genes: BBFJKGGH_01051 and BBFJKGGH_02857

63. CO2 transporter via diffusion (periplasm) (CO2tpp)
   CO2 [periplasm] <=> CO2 [cytosol]
   Genes: none (spontaneous)

64. Cobalt transport out via proton antiporter (periplasm) (COBALTt4pp)
   Co2+ [cytosol] + H+ [periplasm] + Potassium [periplasm] => Co2+ [periplasm] + H+ [cytosol] + Potassium [cytosol]
   Genes: BBFJKGGH_02050 or BBFJKGGH_02524 or (BBFJKGGH_02050 and BBFJKGGH_05332) or (BBFJKGGH_02524 and BBFJKGGH_05332)

65. L-carnitine transport via ABC system (periplasm) (CRNabcpp)
   ATP [cytosol] + L-Carnitine [periplasm] + H2O [cytosol] => ADP [cytosol] + L-Carnitine [cytosol] + H+ [cytosol] + Phosphate [cytosol]
   Genes: BBFJKGGH_00906 or BBFJKGGH_01579

66. Chromate transport via ABC system (periplasm) (CRO4abcpp)
   ATP [cytosol] + Chromate [periplasm] + H2O [cytosol] => ADP [cytosol] + Chromate [cytosol] + H+ [cytosol] + Phosphate [cytosol]
   Genes: (BBFJKGGH_00545 and BBFJKGGH_01441) or (BBFJKGGH_00545 and BBFJKGGH_01440 and BBFJKGGH_01441) or (BBFJKGGH_01440 and BBFJKGGH_01441 and BBFJKGGH_01442 and BBFJKGGH_01443)

67. Crotonobetaine transport via ABC system (periplasm) (CTBTabcpp)
   ATP [cytosol] + Crotonobetaine [periplasm] + H2O [cytosol] => ADP [cytosol] + Crotonobetaine [cytosol] + H+ [cytosol] + Phosphate [cytosol]
   Genes: BBFJKGGH_00906

68. Cronobetaine outward transport (H+ antiport) (CTBTt2rpp)
   Crotonobetaine [periplasm] + H+ [periplasm] <=> Crotonobetaine [cytosol] + H+ [cytosol]

69. Copper transport via ABC system (periplasm) (CUabcpp), EC 3.6.3.4
   ATP [cytosol] + Copper [periplasm] + H2O [cytosol] => ADP [cytosol] + Copper [cytosol] + H+ [cytosol] + Phosphate [cytosol]
   Genes: BBFJKGGH_04738

70. Cyanate transport via proton symport  periplasm (CYANt2pp)
   Hydrogen cyanide [periplasm] + H+ [periplasm] => Hydrogen cyanide [cytosol] + H+ [cytosol]
   Genes: BBFJKGGH_02975

71. L-cysteine export via facilitated transport (CYStpp)
   L-Cysteine [cytosol] => L-Cysteine [periplasm]
   Genes: BBFJKGGH_02197 or BBFJKGGH_02745 or BBFJKGGH_02943

72. Cytidine transport in via proton symport (periplasm) (CYTDt2pp)
   Cytidine [periplasm] + H+ [periplasm] => Cytidine [cytosol] + H+ [cytosol]
   Genes: BBFJKGGH_02947

73. Co transport via diffusion (periplasm to cytosol) (Cotpp)
   Carbon monoxide [periplasm] <=> Carbon monoxide [cytosol]
   Genes: none (spontaneous)

74. Deoxyadenosine transport in via proton symport (periplasm) (DADNt2pp)
   Deoxyadenosine [periplasm] + H+ [periplasm] => Deoxyadenosine [cytosol] + H+ [cytosol]
   Genes: BBFJKGGH_02947

75. D-alanine transport in via proton symport (periplasm) (DALAt2pp)
   D-Alanine [periplasm] + H+ [periplasm] => D-Alanine [cytosol] + H+ [cytosol]
   Genes: BBFJKGGH_03162 or BBFJKGGH_04791 or BBFJKGGH_05485

76. Deoxycytidine transport in via proton symport (periplasm) (DCYTt2pp)
   Deoxycytidine [periplasm] + H+ [periplasm] => Deoxycytidine [cytosol] + H+ [cytosol]
   Genes: BBFJKGGH_02947

77. D-serine transport in via proton symport (periplasm) (DSERt2pp)
   H+ [periplasm] + D-Serine [periplasm] => H+ [cytosol] + D-Serine [cytosol]
   Genes: BBFJKGGH_03162 or BBFJKGGH_04791 or BBFJKGGH_05485

78. Deoxyuridine transport in via proton symport (periplasm) (DURIt2pp)
   Deoxyuridine [periplasm] + H+ [periplasm] => Deoxyuridine [cytosol] + H+ [cytosol]
   Genes: BBFJKGGH_02947

79. D-xylonate reversible tranposrt (periplasm) (DXYLONtpp)
   D-Xylonate [periplasm] <=> D-Xylonate [cytosol]

80. 1-deoxy-d-xyluose transport (DXYLUDtpp)
   1-deoxy-D-xylulose [periplasm] + H+ [periplasm] => 1-deoxy-D-xylulose [cytosol] + H+ [cytosol]

81. D-lactate transport via proton symport (periplasm) (D_LACt2pp)
   H+ [periplasm] + D-Lactate [periplasm] => H+ [cytosol] + D-Lactate [cytosol]
   Genes: BBFJKGGH_04869

82. Ethanolamine transport in via proton symport (ETHAt2pp)
   Ethanolamine [periplasm] + H+ [periplasm] => Ethanolamine [cytosol] + H+ [cytosol]
   Genes: BBFJKGGH_01894

83. Ethanesulfonate transport via ABC system (periplasm) (ETHSO3abcpp)
   ATP [cytosol] + Ethanesulfonate [periplasm] + H2O [cytosol] => ADP [cytosol] + Ethanesulfonate [cytosol] + H+ [cytosol] + Phosphate [cytosol]
   Genes: BBFJKGGH_04230

84. Ethanol reversible transport via diffusion (periplasm) (ETOHtrpp)
   Ethanol [periplasm] <=> Ethanol [cytosol]
   Genes: none (spontaneous)

85. Fatty-acid--CoA ligase (isobutanoate transport via vectoral Co-A coupling) (FACOAL40It2pp)
   ATP [cytosol] + CoA [cytosol] + H+ [periplasm] + Isobutyrate [periplasm] => AMP [cytosol] + H+ [cytosol] + Isobutyryl-CoA [cytosol] + Diphosphate [cytosol]

86. Fatty-acid--CoA ligase (isovalerate transport via vectoral Co-A coupling) (FACOAL50It2pp)
   3-Methylbutanoic acid [periplasm] + ATP [cytosol] + CoA [cytosol] + H+ [periplasm] => AMP [cytosol] + H+ [cytosol] + Isovaleryl-CoA [cytosol] + Diphosphate [cytosol]

87. Fatty-acid--CoA ligase (pentanoate / valerate transport via vectoral Co-A coupling) (FACOAL50t2pp)
   ATP [cytosol] + CoA [cytosol] + H+ [periplasm] + Pentanoate [periplasm] => AMP [cytosol] + H+ [cytosol] + Diphosphate [cytosol] + Pentanoyl-CoA [cytosol]

88. FAD transporter, periplasm (FADt)
   FAD [cytosol] => FAD [periplasm]
   Genes: BBFJKGGH_02049

89. Formaldehyde transport via diffusion (periplasm) (FALDtpp)
   Formaldehyde [periplasm] <=> Formaldehyde [cytosol]
   Genes: none (spontaneous)

90. Ferribactin  ABC system  cytoplasm to periplasm (FBACabcpp)
   ATP [cytosol] + Ferribactin Pputida KT2440 specific [cytosol] + H2O [cytosol] => ADP [cytosol] + Ferribactin Pputida KT2440 specific [periplasm] + H+ [cytosol] + Phosphate [cytosol]

91. Iron (III) transport via ABC system (GTP) (periplasm) (FE3Gabcpp)
   Iron (Fe3+) [periplasm] + GTP [cytosol] + H2O [cytosol] => Iron (Fe3+) [cytosol] + GDP [cytosol] + H+ [cytosol] + Phosphate [cytosol]
   Genes: BBFJKGGH_03691

92. Enterochelin transport (secretion) (FEENTERtpp)
   Enterochelin [cytosol] + H+ [periplasm] => Enterochelin [periplasm] + H+ [cytosol]
   Genes: BBFJKGGH_01117

93. FMN transporter, periplasm (FMNt)
   FMN C17H19N4O9P [cytosol] => FMN C17H19N4O9P [periplasm]
   Genes: BBFJKGGH_02049

94. Formate transport via diffusion (cytoplasm to periplasm) (FORtppi)
   Formate [cytosol] => Formate [periplasm]

95. D-fructose transport via PEP:Pyr PTS (periplasm) (FRUptspp)
   D-Fructose [periplasm] + Phosphoenolpyruvate [cytosol] => D-Fructose 1-phosphate [cytosol] + Pyruvate [cytosol]
   Genes: BBFJKGGH_02857 or BBFJKGGH_04501

96. Fumarate transport via diffusion in (periplasm) (FUMt1pp)
   Fumarate [periplasm] <=> Fumarate [cytosol]

97. Fumarate transport via proton symport (2 H) (periplasm) (FUMt2_2pp)
   Fumarate [periplasm] + 2 H+ [periplasm] => Fumarate [cytosol] + 2 H+ [cytosol]
   Genes: BBFJKGGH_00210 or BBFJKGGH_03277

98. Sn-glycerol-3-phosphocholine transport via ABC system (periplasm) (G3PCabcpp)
   ATP [cytosol] + Sn-Glycero-3-phosphocholine [periplasm] + H2O [cytosol] => ADP [cytosol] + Sn-Glycero-3-phosphocholine [cytosol] + H+ [cytosol] + Phosphate [cytosol]
   Genes: BBFJKGGH_05312

99. Sn-glycerol-3-phosphoethanolamine transport via ABC system (periplasm) (G3PEabcpp)
   ATP [cytosol] + Sn-Glycero-3-phosphoethanolamine [periplasm] + H2O [cytosol] => ADP [cytosol] + Sn-Glycero-3-phosphoethanolamine [cytosol] + H+ [cytosol] + Phosphate [cytosol]
   Genes: BBFJKGGH_05312

100. Sn-glycerol-3-phosphoglycerol transport via ABC system (periplasm) (G3PGabcpp)
   ATP [cytosol] + Glycerophosphoglycerol [periplasm] + H2O [cytosol] => ADP [cytosol] + Glycerophosphoglycerol [cytosol] + H+ [cytosol] + Phosphate [cytosol]
   Genes: BBFJKGGH_05312

101. Sn-glycerol-3-phosphoethanolamine transport via ABC system (periplasm) (G3PIabcpp)
   ATP [cytosol] + Sn-Glycero-3-phospho-1-inositol [periplasm] + H2O [cytosol] => ADP [cytosol] + Sn-Glycero-3-phospho-1-inositol [cytosol] + H+ [cytosol] + Phosphate [cytosol]
   Genes: BBFJKGGH_05312

102. Sn-glycerol-3-phosphoserine transport via ABC system (periplasm) (G3PSabcpp)
   ATP [cytosol] + Glycerophosphoserine [periplasm] + H2O [cytosol] => ADP [cytosol] + Glycerophosphoserine [cytosol] + H+ [cytosol] + Phosphate [cytosol]
   Genes: BBFJKGGH_05312

103. D-galactonate transport via proton symport (periplasm) (GALCTNt2pp)
   D-Galactonate [periplasm] + H+ [periplasm] => D-Galactonate [cytosol] + H+ [cytosol]
   Genes: BBFJKGGH_02987

104. D-galactarte transport via proton symport, reversible (periplasm) (GALCTt2rpp)
   D-Galactarate [periplasm] + H+ [periplasm] => D-Galactarate [cytosol] + H+ [cytosol]
   Genes: BBFJKGGH_01250 or BBFJKGGH_02000 or BBFJKGGH_02952

105. D-galacturonate transport via proton symport, reversible (periplasm) (GALURt2rpp)
   D-Galacturonate [periplasm] + H+ [periplasm] => D-Galacturonate [cytosol] + H+ [cytosol]
   Genes: BBFJKGGH_01538

106. D-galactose transport via ABC system (periplasm) (GALabcpp), EC 3.6.3.17
   ATP [cytosol] + D-Galactose [periplasm] + H2O [cytosol] => ADP [cytosol] + D-Galactose [cytosol] + H+ [cytosol] + Phosphate [cytosol]
   Genes: BBFJKGGH_03477

107. D-gluconate transport via proton symport, reversible (periplasm) (GLCNt2rpp)
   D-Gluconate [periplasm] + H+ [periplasm] => D-Gluconate [cytosol] + H+ [cytosol]
   Genes: BBFJKGGH_00506

108. D-glucarate transport via proton symport, reversible (periplasm) (GLCRt2rpp)
   D-Glucarate [periplasm] + H+ [periplasm] => D-Glucarate [cytosol] + H+ [cytosol]
   Genes: BBFJKGGH_01250 or BBFJKGGH_02000 or BBFJKGGH_02952

109. D-glucuronate transport via proton symport, reversible (periplasm) (GLCURt2rpp)
   D-Glucuronate [periplasm] + H+ [periplasm] => D-Glucuronate [cytosol] + H+ [cytosol]
   Genes: BBFJKGGH_01538

110. D-glucose transport via ABC system (periplasm) (GLCabcpp), EC 3.6.3.17
   ATP [cytosol] + D-Glucose [periplasm] + H2O [cytosol] => ADP [cytosol] + D-Glucose [cytosol] + H+ [cytosol] + Phosphate [cytosol]
   Genes: BBFJKGGH_03477

111. D-glucose transport via PEP:Pyr PTS (periplasm) (GLCptspp)
   D-Glucose [periplasm] + Phosphoenolpyruvate [cytosol] => D-Glucose 6-phosphate [cytosol] + Pyruvate [cytosol]
   Genes: BBFJKGGH_02857 or BBFJKGGH_04501

112. L-glutamine transport via ABC system (periplasm) (GLNabcpp), EC 3.6.3.21
   ATP [cytosol] + L-Glutamine [periplasm] + H2O [cytosol] => ADP [cytosol] + L-Glutamine [cytosol] + H+ [cytosol] + Phosphate [cytosol]
   Genes: BBFJKGGH_03354

113. Glutarate reversible transport via symport  periplasm (GLUTARt2rpp)
   Glutarate [periplasm] + H+ [periplasm] => Glutarate [cytosol] + H+ [cytosol]
   Genes: BBFJKGGH_01185

114. L-glutamate transport via proton symport, reversible (periplasm) (GLUt2rpp)
   L-Glutamate [periplasm] + H+ [periplasm] => L-Glutamate [cytosol] + H+ [cytosol]
   Genes: BBFJKGGH_00428 or BBFJKGGH_01989

115. Sn-Glycerol 3-phosphate transport via ABC system (periplasm) (GLYC3Pabcpp), EC 3.6.3.20
   ATP [cytosol] + Glycerol 3-phosphate [periplasm] + H2O [cytosol] => ADP [cytosol] + Glycerol 3-phosphate [cytosol] + H+ [cytosol] + Phosphate [cytosol]
   Genes: BBFJKGGH_05312

116. D-glycerate transport via proton symport, reversible (periplasm) (GLYCAt2rpp)
   (R)-Glycerate [periplasm] + H+ [periplasm] => (R)-Glycerate [cytosol] + H+ [cytosol]
   Genes: BBFJKGGH_01250 or BBFJKGGH_02000

117. Glycolate transport via proton symport, reversible (periplasm) (GLYCLTt2rpp)
   Glycolate [periplasm] + H+ [periplasm] => Glycolate [cytosol] + H+ [cytosol]
   Genes: BBFJKGGH_04869

118. Glycerol transport via channel (periplasm) (GLYCtpp)
   Glycerol [cytosol] <=> Glycerol [periplasm]
   Genes: none (spontaneous)

119. Guanine transport in via proton symport (periplasm) (GUAt2pp)
   Guanine [periplasm] + H+ [periplasm] => Guanine [cytosol] + H+ [cytosol]
   Genes: BBFJKGGH_00326

120. Guanine transport via diffusion (periplasm) (GUAtpp)
   Guanine [periplasm] <=> Guanine [cytosol]

121. H2O transport via diffusion (periplasm) (H2Otpp)
   H2O [periplasm] <=> H2O [cytosol]
   Genes: none (spontaneous)

122. Hexanoate transport via proton symport, reversible (periplasm) (HEXt2rpp)
   H+ [periplasm] + Hexanoate (n-C6:0) [periplasm] => H+ [cytosol] + Hexanoate (n-C6:0) [cytosol]
   Genes: BBFJKGGH_02186

123. L-histidine reversible transport via proton symport (periplasm) (HISt2rpp)
   H+ [periplasm] + L-Histidine [periplasm] => H+ [cytosol] + L-Histidine [cytosol]
   Genes: BBFJKGGH_00930 or BBFJKGGH_04691

124. L-homoserineserine efflux via proton symport (HOMt2pp)
   H+ [periplasm] + L-Homoserine [cytosol] => H+ [cytosol] + L-Homoserine [periplasm]
   Genes: BBFJKGGH_01542 or BBFJKGGH_02629

125. Hypoxanthine transport in via proton symport (periplasm) (HXANt2pp)
   H+ [periplasm] + Hypoxanthine [periplasm] => H+ [cytosol] + Hypoxanthine [cytosol]
   Genes: BBFJKGGH_00326

126. Hypoxanthine transport (periplasm) (HYXNtpp)
   Hypoxanthine [periplasm] <=> Hypoxanthine [cytosol]

127. Citrate transport via sodium symport  periplasm (ICITt4pp)
   Isocitrate [periplasm] + Sodium [periplasm] => Isocitrate [cytosol] + Sodium [cytosol]
   Genes: BBFJKGGH_00233

128. Isocitrate transport in via proton symport (ICITt_kt)
   H+ [periplasm] + Isocitrate [periplasm] => H+ [cytosol] + Isocitrate [cytosol]
   Genes: BBFJKGGH_00230 or BBFJKGGH_03143

129. Isocitrate transport periplasm (ICITtupp)
   Isocitrate [periplasm] => Isocitrate [cytosol]
   Genes: BBFJKGGH_00233

130. L-isoleucine transport out via proton antiport (periplasm) (ILEt3pp)
   H+ [periplasm] + L-Isoleucine [cytosol] => H+ [cytosol] + L-Isoleucine [periplasm]

131. Isethionate transport via ABC system (periplasm) (ISETACabcpp)
   ATP [cytosol] + H2O [cytosol] + Isethionic acid [periplasm] => ADP [cytosol] + H+ [cytosol] + Isethionic acid [cytosol] + Phosphate [cytosol]
   Genes: BBFJKGGH_04230

132. L-cysteate transport via ABC system (periplasm) (LCYSTabcpp)
   L-Cysteate [periplasm] + ATP [cytosol] + H2O [cytosol] => L-Cysteate [cytosol] + ADP [cytosol] + H+ [cytosol] + Phosphate [cytosol]
   Genes: BBFJKGGH_04230

133. L-leucine transport out via proton antiport (periplasm) (LEUt3pp)
   H+ [periplasm] + L-Leucine [cytosol] => H+ [cytosol] + L-Leucine [periplasm]
   Genes: BBFJKGGH_02629

134. L-lactate reversible transport via proton symport (periplasm) (L_LACt2rpp)
   H+ [periplasm] + L-Lactate [periplasm] => H+ [cytosol] + L-Lactate [cytosol]
   Genes: BBFJKGGH_04869

135. D-Malate transport via proton symport (2 H) (periplasm) (MALDt2_2pp)
   2 H+ [periplasm] + D-Malate [periplasm] => 2 H+ [cytosol] + D-Malate [cytosol]
   Genes: BBFJKGGH_00210